# Biosynthesis of cofactors - Candidatus Karelsulcia muelleri PSPU
KEGG pathway smup01240
Organism: Candidatus Karelsulcia muelleri PSPU (Prokaryotes > Bacteria > Bacteroidota > Karelsulcia)
Derived from the reference map by orthology, which does not show that the pathway is active here.
Class: Pathway map

## Lipoic acid biosynthesis, plants and bacteria, octanoyl-ACP => dihydrolipoyl-E2/H (module M00881, complete in this genome)
Step 1: Octanoyl-[acp] => [Lipoyl-carrier protein E2]-N6-octanoyl-L-lysine. Octanoyl-[acp] + Lipoyl-carrier protein E2 <=> [Lipoyl-carrier protein E2]-N6-octanoyl-L-lysine + Acyl-carrier protein (R12427, EC 2.3.1.181). Catalysed by lipoyl(octanoyl) transferase: lipB (SMPSPU_001).
Step 2: [Lipoyl-carrier protein E2]-N6-octanoyl-L-lysine => Enzyme N6-(dihydrolipoyl)lysine. [Lipoyl-carrier protein E2]-N6-octanoyl-L-lysine + [Fe-S] cluster scaffold protein carrying a [4Fe-4S]2+ cluster + 2 S-Adenosyl-L-methionine + 2 Reduced [2Fe-2S] ferredoxin + 8 H+ <=> Enzyme N6-(dihydrolipoyl)lysine + [Fe-S] cluster scaffold protein + 2 Hydrogen sulfide + 4 Fe2+ + 2 L-Methionine + 2 5'-Deoxyadenosine + 2 Oxidized [2Fe-2S] ferredoxin (R12423, EC 2.8.1.8). Catalysed by lipoyl synthase: lipA (SMPSPU_166).
Step 3: From the substrate of step 1: Octanoyl-[acp] => [Glycine cleavage system H]-N6-octanoyl-L-lysine. Octanoyl-[acp] + Glycine cleavage system H <=> [Glycine cleavage system H]-N6-octanoyl-L-lysine + Acyl-carrier protein (R12428, EC 2.3.1.181). Catalysed by lipoyl(octanoyl) transferase: lipB.
Step 4: [Glycine cleavage system H]-N6-octanoyl-L-lysine => Dihydrolipoylprotein. [Glycine cleavage system H]-N6-octanoyl-L-lysine + [Fe-S] cluster scaffold protein carrying a [4Fe-4S]2+ cluster + 2 S-Adenosyl-L-methionine + 2 Reduced [2Fe-2S] ferredoxin + 8 H+ <=> Dihydrolipoylprotein + [Fe-S] cluster scaffold protein + 2 Hydrogen sulfide + 4 Fe2+ + 2 L-Methionine + 2 5'-Deoxyadenosine + 2 Oxidized [2Fe-2S] ferredoxin (R12424, EC 2.8.1.8). Catalysed by lipoyl synthase: lipA.

## Further reactions
L-Glutamate => L-Glutamyl-tRNA(Glu). tRNA(Glu) + L-Glutamate + ATP <=> L-Glutamyl-tRNA(Glu) + Diphosphate + AMP (R05578, EC 6.1.1.17). Catalysed by glutamyl-tRNA synthetase: gltX (SMPSPU_037).
Malonyl-[acp] methyl ester => 3-Ketoglutaryl-[acp] methyl ester. Malonyl-[acp] methyl ester + Malonyl-[acyl-carrier protein] <=> 3-Ketoglutaryl-[acp] methyl ester + CO2 + Acyl-carrier protein (R10115, EC 2.3.1.179). Catalysed by 3-oxoacyl-[acyl-carrier-protein] synthase II: fabF (SMPSPU_015).
Glutaryl-[acp] methyl ester => 3-Ketopimeloyl-[acp] methyl ester. Glutaryl-[acp] methyl ester + Malonyl-[acyl-carrier protein] <=> 3-Ketopimeloyl-[acp] methyl ester + CO2 + Acyl-carrier protein (R10119, EC 2.3.1.179). Catalysed by 3-oxoacyl-[acyl-carrier-protein] synthase II: fabF.
1,4-Dihydroxy-2-naphthoate + all-trans-Polyprenyl diphosphate => Demethylmenaquinol. all-trans-Polyprenyl diphosphate + 1,4-Dihydroxy-2-naphthoate <=> Demethylmenaquinol + Diphosphate + CO2 (R10757, EC 2.5.1.74). Catalysed by 1,4-dihydroxy-2-naphthoate polyprenyltransferase: menA (SMPSPU_153).
Demethylmenaquinol => Menaquinol. Demethylmenaquinol + S-Adenosyl-L-methionine <=> Menaquinol + S-Adenosyl-L-homocysteine (R09736, EC 2.1.1.163). Catalysed by demethylmenaquinone methyltransferase / 2-methoxy-6-polyprenyl-1,4-benzoquinol methylase: ubiE (SMPSPU_235).
2-Methoxy-6-all-trans-polyprenyl-1,4-benzoquinol => 5-Methoxy-2-methyl-3-(all-trans-polyprenyl)benzene-1,4-diol. S-Adenosyl-L-methionine + 2-Methoxy-6-all-trans-polyprenyl-1,4-benzoquinol <=> S-Adenosyl-L-homocysteine + 5-Methoxy-2-methyl-3-(all-trans-polyprenyl)benzene-1,4-diol (R09737, EC 2.1.1.201). Catalysed by demethylmenaquinone methyltransferase / 2-methoxy-6-polyprenyl-1,4-benzoquinol methylase: ubiE.
L-Glutamine => Carbamoyl phosphate. 2 ATP + L-Glutamine + HCO3- + H2O <=> 2 ADP + Orthophosphate + L-Glutamate + Carbamoyl phosphate (R00575, EC 6.3.5.5). Catalysed by carbamoyl-phosphate synthase large subunit: carB (SMPSPU_133); carbamoyl-phosphate synthase small subunit: carA (SMPSPU_132).
L-Valine <=> 3-Methyl-2-oxobutanoic acid. L-Valine + 2-Oxoglutarate <=> 3-Methyl-2-oxobutanoic acid + L-Glutamate (R01214, EC 2.6.1.42). Catalysed by branched-chain amino acid aminotransferase: ilvE (SMPSPU_114).
Enzyme N6-(dihydrolipoyl)lysine <=> Enzyme N6-(lipoyl)lysine. Enzyme N6-(dihydrolipoyl)lysine + NAD+ <=> Enzyme N6-(lipoyl)lysine + NADH + H+ (R07618, EC 1.8.1.4). Catalysed by dihydrolipoyl dehydrogenase: lpdA (SMPSPU_120), lpdA (SMPSPU_196).

## Modules complete in this genome
Lipoic acid biosynthesis, plants and bacteria, octanoyl-ACP => dihydrolipoyl-E2/H (M00881)
